Fatty Acid Biosynthesis (SMP0428783)

Organism: Alistipes putredinis DSM 17216
Category: Metabolite Pathway / Metabolic
Propagated by homology from SMP0000919

Summary:
The fatty acid biosynthesis starts from acetyl-CoA reacting either with a holo-[acp] through a 3-oxoacyl-[acp] synthase 3 resulting in an acetyl-[acp] or react with hydrogen carbonate through an ATP driven acetyl-CoA carboxylase resulting in a malonyl-CoA. Malonyl-CoA reacts with a holo-acp] through a malonyl-CoA-ACP transacylase resulting in a malonyl-[acp]. This compound can react with a KASI protein resulting in an acetyl-[acp]. A malonyl-[acp] can also react with an acetyl-[acp] through KASI and KASII or with acetyl-CoA through a beta-ketoacyl-ACP synthase to produce an acetoacetyl-[acp]. An acetoacetyl-[acp] is also known as a 3-oxoacyl-[acp]. A 3-oxoacyl-[acp] is reduced through a NDPH mediated 3-oxoacyl-[acp] reductase resulting in a (3R)-3-hydroxyacyl-[acp] (R3 hydroxydecanoyl-[acp]) which can either join the fatty acid metabolism, be dehydrated by an 3R-hydroxymyristoyl-[acp] dehydratase to produce a trans-2-enoyl-[acp] or be dehydrated by a hydroxydecanoyl-[acp] to produce a trans-delta2 decenoyl-[acp]. Trans-2-enoyl-[acp] is reduced by a NADH driven enoyl-[acp] reductase resulting in a 2,3,4-saturated fatty acyl-[acp]. This product then reacts with malonyl-[acp] through KASI and KASII resulting in a holo-acyl carrier protein and a 3- oxoacyl-[acp]. Trans-delta2 decenoyl-[acp] reacts with a 3-hydroxydecanoyl-[acp] dehydrase producing a cis-delta 3-decenoyl-ACP. This product then reacts with KASI to produce a 3-oxo-cis-delta5-dodecenoyl-[acp], which in turn is reduced by a NADPH driven 3-oxoacyl-[acp] resulting in a 3R-hydroxy cis delta5-dodecenoyl-acp. This product is dehydrated by a (3R)-hydroxymyristoyl-[acp] dehydratase resulting in a trans-delta 3- cis-delta 5-dodecenoyl-[acp] which in turn is reduced by a NADH driven enoyl-[acp] reductase resulting in a cis-delta5-dodecenoyl-acp which becomes a metabolite of fatty acid metabolism